One subsystem of Gut microbiome atlas model msp_0279, a genome-scale metabolic model of Cloacibacillus porcorum (metagenomic species pangenome msp_0279): 7 reactions.
The model file names no subsystems; reactions are grouped by the subsystem or pathway that their identifiers have in BiGG, VMH, KEGG or MetaCyc, so a group may be only a fragment of its pathway.

reaction | equation | compartment | EC | gene rule | PMID
Acetyl-CoA:orthophosphate acetyltransferase | Phosphate + Acetyl-CoA + H+ <=> CoA + Acetylphosphate | cytosol | 2.3.1.8 | - | -
ATP:acetate phosphotransferase | ADP + Acetylphosphate => ATP + Acetate + H+ | cytosol | 2.7.2.1, 2.7.2.15 | - | -
3-Sulfoalanine carboxy-lyase | H+ + L-Cysteate => CO2 + Taurine | cytosol | 4.1.1.15, 4.1.1.29 | - | -
Taurine:2-oxoglutarate aminotransferase | 2-Oxoglutarate + Taurine <=> L-Glutamate + Sulfoacetaldehyde | cytosol | 2.6.1.55 | - | -
taurine:pyruvate aminotransferase | Pyruvate + Taurine <=> L-Alanine + Sulfoacetaldehyde | cytosol | 2.6.1.77 | - | -
(5-Glutamyl)-peptide:amino-acid 5-glutamyltransferase | H+ + Taurine + (5-L-Glutamyl)-peptide <=> 5-Glutamyl-taurine + Peptide | cytosol | 2.3.2.2 | - | -
3-Sulfino-L-alanine carboxy-lyase | H+ + 3-Sulfinoalanine => CO2 + Hypotaurine | cytosol | 4.1.1.15, 4.1.1.29 | - | -

Subsystem: Taurine and hypotaurine metabolism